Lactobacillus reuteri strain KLR2006 (Tjmoutinho/Lactobacillus): genome-scale metabolic model of Limosilactobacillus reuteri
File 1598.306.xml in the GitHub repository Tjmoutinho/Lactobacillus.

The model has 994 reactions, 1081 metabolites and 468 genes. Metabolites by compartment: cytosol 1000, extracellular 81.
The model file names no subsystems; reactions are grouped by the subsystem or pathway that their identifiers have in BiGG, VMH, KEGG or MetaCyc, so a group may be only a fragment of its pathway.

Subsystems (reactions, genes):
- Reactions with no subsystem: 277, 197
- Transport: 89, 57
- Exchange and demand reactions: 82, 0
- Purine metabolism: 51, 40
- Pyrimidine metabolism: 43, 37
- Glycolysis / Gluconeogenesis: 19, 27
- Arginine and proline metabolism: 18, 13
- Fatty acid biosynthesis: 18, 4
- Galactose metabolism: 15, 10
- Pentose phosphate pathway: 15, 20
- Porphyrin and chlorophyll metabolism: 14, 3
- Fatty acid elongation: 13, 2
- Pantothenate and CoA biosynthesis: 11, 7
- Glycine, serine and threonine metabolism: 11, 12
- Amino sugar and nucleotide sugar metabolism: 11, 12
- Folate biosynthesis: 10, 6
- Alanine, aspartate and glutamate metabolism: 10, 13
- Cysteine and methionine metabolism: 10, 11
- Nicotinate and nicotinamide metabolism: 10, 11
- Glycerophospholipid metabolism: 9, 6
- One carbon pool by folate: 9, 6
- Terpenoid backbone biosynthesis: 9, 8
- Pyruvate metabolism: 9, 14
- Ubiquinone and other terpenoid-quinone biosynthesis: 9, 5
- Propanoate metabolism: 8, 10
- Pentose and glucuronate interconversions: 8, 12
- Riboflavin metabolism: 8, 6
- Peptidoglycan biosynthesis: 7, 4
- Streptomycin biosynthesis: 7, 12
- Lysine biosynthesis: 7, 4
- Thiamine metabolism: 7, 7
- Fructose and mannose metabolism: 7, 8
- Naphthalene degradation: 7, 4
- Starch and sucrose metabolism: 6, 5
- Primary bile acid biosynthesis: 6, 3
- Anthocyanin biosynthesis: 6, 1
- Valine, leucine and isoleucine degradation: 6, 3
- Histidine metabolism: 5, 6
- Glutathione metabolism: 4, 5
- Glycerolipid metabolism: 4, 6
- Atrazine degradation: 4, 3
- Geraniol degradation: 4, 2
- Retinol metabolism: 4, 4
- Phenylalanine metabolism: 3, 3
- alpha-Linolenic acid metabolism: 3, 1
- Fatty Acid Degradation: 3, 5
- Butanoate metabolism: 3, 2
- Drug metabolism - cytochrome P450: 3, 3
- Tryptophan metabolism: 3, 2
- D-Glutamine and D-glutamate metabolism: 3, 3
- Sphingolipid metabolism: 2, 1
- Benzoate degradation: 2, 2
- Limonene and pinene degradation: 2, 1
- Methane metabolism: 2, 3
- Citrate cycle (TCA cycle): 2, 2
- Vitamin B6 metabolism: 2, 1
- Ascorbate and aldarate metabolism: 2, 3
- Taurine and hypotaurine metabolism: 2, 2
- Inositol phosphate metabolism: 2, 1
- Steroid biosynthesis: 2, 1
- Carbon fixation in photosynthetic organisms: 2, 3
- Ether lipid metabolism: 2, 1
- superpathway of chorismate metabolism: 2, 1
- Polycyclic aromatic hydrocarbon degradation: 2, 1
- Lysine degradation: 2, 2
- Chloroalkane and chloroalkene degradation: 2, 3
- Glyoxylate and dicarboxylate metabolism: 2, 2
- D-Alanine metabolism: 2, 2
- Carotenoid biosynthesis: 2, 2
- Glycosphingolipid biosynthesis - ganglio series: 2, 2
- Zeatin biosynthesis: 2, 1
- Drug metabolism - other enzymes: 2, 2
- S-adenosyl-L-methionine cycle I: 1, 1
- (aminomethyl)phosphonate degradation: 1, 1
- Phosphonate and phosphinate metabolism: 1, 1
- pyruvate fermentation to opines: 1, 1
- L-proline biosynthesis II (from arginine): 1, 1
- fructan biosynthesis: 1, 3
- glycerol degradation I: 1, 1
- citrate lyase activation: 1, 1
- Clavulanic acid biosynthesis: 1, 2
- Aminobenzoate degradation: 1, 1
- acetyl-CoA fermentation to butanoate II: 1, 1
- Synthesis and degradation of ketone bodies: 1, 1
- 1,3-propanediol biosynthesis (engineered): 1, 1
- Lipoic acid metabolism: 1, 1
- succinoglycan biosynthesis: 1, 2
- Flavone and flavonol biosynthesis: 1, 1
- rubber biosynthesis: 1, 1
- beta-Alanine metabolism: 1, 1
- Nitrogen metabolism: 1, 1
- sophoraflavanone G biosynthesis: 1, 1
- heterolactic fermentation: 1, 1
- ATP biosynthesis: 1, 4
- Lipopolysaccharide biosynthesis: 1, 1
- superpathway of methylglyoxal degradation: 1, 3
- aerobic respiration I (cytochrome c): 1, 1
- dibenzothiophene desulfurization: 1, 1
- lactose degradation II: 1, 1
- Toluene degradation: 1, 1
- Cyanoamino acid metabolism: 1, 1
- Metabolism of xenobiotics by cytochrome P450: 1, 3
- L-lysine biosynthesis V: 1, 1
- Styrene degradation: 1, 1
- C5-Branched dibasic acid metabolism: 1, 1
- Tyrosine metabolism: 1, 3
- sedoheptulose bisphosphate bypass: 1, 2
- pentose phosphate pathway (oxidative branch) I: 1, 1
- 2'-deoxymugineic acid phytosiderophore biosynthesis: 1, 1
- superpathway of pentose and pentitol degradation: 1, 1
- L-isoleucine degradation I: 1, 0
- enterobacterial common antigen biosynthesis: 1, 0
- poly(ribitol phosphate) wall teichoic acid biosynthesis I (B. subtilis): 1, 0
- L-leucine degradation I: 1, 0

Biomass reaction GramPositiveBiomass auto biomass: 41.2914 ATP + 0.00793966 NAD + 0.00793966 NADP + 0.00793966 CoA + 0.00793966 FAD + 0.00793966 Pyridoxal phosphate + 0.00793966 S-Adenosyl-L-methionine + 0.261005 L-Glutamate + 0.00793966 Heme + 0.00793966 Mn2+ + 0.409331 Glycine + 0.00793966 Zn2+ + 0.267561 L-Alanine + 0.0424026 GTP + 0.323695 L-Lysine + 0.148326 L-Aspartate + 0.00793966 GSH + 0.00793966 Sulfate + 0.193398 L-Arginine + 0.0261242 CTP + 0.261005 L-Glutamine + 0.216753 L-Serine + 0.00793966 TPP + 0.00793966 Cu2+ + 0.113498 L-Methionine + 0.0282247 UTP + 0.00793966 Ca2+ + 0.0544956 L-Tryptophan + 0.176189 L-Phenylalanine + 41.257 H+ + 0.11104 L-Tyrosine + 0.056954 L-Cysteine + 0.00793966 Tetrahydrofolate + 0.00793966 Cl- + 0.34746 L-Leucine + 0.0164914 dATP + 0.00793966 Putrescine + 0.0819482 L-Histidine + 0.161028 L-Proline + 0.148326 L-Asparagine + 0.00793966 Co2+ + 0.307716 L-Valine + 0.186842 L-Threonine + 0.00793966 Calomide + 0.00793966 10-Formyltetrahydrofolate + 0.00793966 K+ + 0.00793966 Riboflavin + 0.0103851 dGTP + 0.00793966 Mg + 0.00793966 Spermidine + 0.270429 L-Isoleucine + 0.00793966 5-Methyltetrahydrofolate + 0.0103851 dCTP + 0.0164914 TTP + 0.00793966 Siroheme + 0.00180606 Bactoprenyl diphosphate + 0.00793966 Fe2+ + 0.00793966 fe3 + 0.00180606 tcam + 0.00793966 ACP + 0.00793966 2-Demethylmenaquinone 8 + 0.00793966 Menaquinone 8 + 0.00858713 phosphatidylethanolamine dioctadecanoyl + 0.00858713 Phosphatidylglycerol dioctadecanoyl + 0.00793966 Ubiquinone-8 + 0.00180606 Peptidoglycan polymer (n subunits) + 0.00180606 glycerol teichoic acid (n=45), linked, unsubstituted + 0.00180606 glycerol teichoic acid (n=45), linked, D-ala substituted + 0.00180606 glycerol teichoic acid (n=45), linked, glucose substituted + 0.00858713 Diisoheptadecanoylphosphatidylethanolamine + 0.00858713 Dianteisoheptadecanoylphosphatidylethanolamine + 0.00858713 Diisoheptadecanoylphosphatidylglycerol + 0.00858713 Dianteisoheptadecanoylphosphatidylglycerol + 0.00180606 Stearoyllipoteichoic acid (n=24), linked, unsubstituted + 0.00180606 Isoheptadecanoyllipoteichoic acid (n=24), linked, unsubstituted + 0.00180606 Anteisoheptadecanoyllipoteichoic acid (n=24), linked, unsubstituted + 0.00180606 Stearoyllipoteichoic acid (n=24), linked, glucose substituted + 0.00180606 Isoheptadecanoyllipoteichoic acid (n=24), linked, glucose substituted + 0.00180606 Anteisoheptadecanoyllipoteichoic acid (n=24), linked, glucose substituted + 0.00180606 Stearoyllipoteichoic acid (n=24), linked, N-acetyl-D-glucosamine + 0.00180606 Isoheptadecanoyllipoteichoic acid (n=24), linked, N-acetyl-D-glucosamine + 0.00180606 Anteisoheptadecanoyllipoteichoic acid (n=24), linked, N-acetyl-D-glucosamine + 0.00180606 Stearoyllipoteichoic acid (n=24), linked, D-alanine substituted + 0.00180606 Isoheptadecanoyllipoteichoic acid (n=24), linked, D-alanine substituted + 0.00180606 Anteisoheptadecanoyllipoteichoic acid (n=24), linked, D-alanine substituted + 0.00858713 Stearoylcardiolipin (B. subtilis) + 0.00858713 Isoheptadecanoylcardiolipin (B. subtilis) + 0.00858713 Anteisoheptadecanoylcardiolipin (B. subtilis) + Protein biosynthesis + DNA replication + RNA transcription => 45.354 H2O + 41.257 ADP + 41.2491 Phosphate + 0.184899 PPi + 0.00793966 Dimethylbenzimidazole + 0.00793966 Cobinamide + Biomass + 0.00793966 apo-ACP + 0.00722423 Peptidoglycan polymer (n-1 subunits)